irreversible_cochliobolus_maize_leaf_community (niazchebuet/mazie_CH): Tyrosine, Tryptophan, and Phenylalanine Metabolism
Organism: an organism or community that the file does not name
15 reactions and 9 genes.
The model file names no subsystems; reactions are grouped by the subsystem or pathway that their identifiers have in BiGG, VMH, KEGG or MetaCyc, so a group may be only a fragment of its pathway.

reaction | equation | compartment | EC | gene rule | PMID
r386: Phenylpyruvate decarboxylase | Phenylpyruvate -> Phenylacetaldehyde + CO2 | cytosol | 4.1.1.43 | 279703 | -
r367: 3-deoxy-7-phosphoheptulonate synthase | D-Erythrose 4-phosphate + H2O + Phosphoenolpyruvate -> 2-Dehydro-3-deoxy-D-arabino-heptonate 7-phosphate + Orthophosphate | cytosol | 2.5.1.54 | 10790 | -
r368: Pentafunctional arom polypeptide (contains: 3-dehydroquinate synthase, 3-dehydroquinate dehydratase (3-dehydroquinase), shikimate 5-dehydrogenase, shikimate kinase, and EPSP synthase) | 2-Dehydro-3-deoxy-D-arabino-heptonate 7-phosphate -> 3-Dehydroquinate + Orthophosphate | cytosol | 4.2.3.4 | 196108 | -
r372: dehydroshikimate dehydrogenase | 3-Dehydroshikimate + NADPH -> Shikimate + NADP+ | cytosol | 1.1.1.25 | 196108 | -
r373: Shikimate kinase I, II | ATP + Shikimate -> Shikimate 3-phosphate + ADP | cytosol | 2.7.1.71 | 196108 | -
r375: Chorismate synthase | 5-O-(1-Carboxyvinyl)-3-phosphoshikimate -> Chorismate + Orthophosphate | cytosol | 4.2.3.5 | 359670 | -
r379: Prephenate dehydrogenase (NADP+) | NADP+ + Prephenate -> 3-(4-Hydroxyphenyl)pyruvate + CO2 + NADPH | cytosol | 1.3.1.13 | 252058 | -
r382: Anthranilate phosphoribosyl transferase | Anthranilate + 5-Phospho-alpha-D-ribose 1-diphosphate -> N-(5-Phospho-D-ribosyl)anthranilate + Pyrophosphate | cytosol | 2.4.2.18 | 223155 | -
r384: Indoleglycerol phosphate synthase (trpC) | 1-(2-Carboxyphenylamino)-1-deoxy-D-ribulose 5-phosphate -> Indoleglycerol phosphate + CO2 + H2O | cytosol | 4.1.1.48 | 206265 | -
r385: Tryptophan synthase | Indoleglycerol phosphate + L-Serine -> H2O + D-Glyceraldehyde 3-phosphate + L-Tryptophan | cytosol | 4.2.1.20 | 406997 | -
r462: Purine nucleotide phosphorylase, xanthosine phosphorylase | Inosine + Orthophosphate -> Hypoxanthine + D-Ribose 1-phosphate | cytosol | 2.4.2.1 | 178034 | -
r528: Purine nucleotide phosphorylase, xanthosine phosphorylase | Adenine + D-Ribose 1-phosphate -> Adenosine + Orthophosphate | cytosol | 2.4.2.1 | 178034 | -
r529: Purine nucleotide phosphorylase, xanthosine phosphorylase | Guanine + D-Ribose 1-phosphate -> Guanosine + Orthophosphate | cytosol | 2.4.2.1 | 178034 | -
r519: Purine-nucleoside phosphorylase | 2-Deoxy-D-ribose 1-phosphate + Uracil -> Deoxyuridine + Orthophosphate | cytosol | 2.4.2.1 | 178034 | -
r521: Purine-nucleoside phosphorylase | Thymine + 2-Deoxy-D-ribose 1-phosphate -> Thymidine + Orthophosphate | cytosol | 2.4.2.1 | 178034 | -